One subsystem of AGORA2 Staphylococcus epidermidis VCU118, a genome-scale metabolic model of Staphylococcus epidermidis VCU118, version 2.01: 190 reactions and 124 genes.

- ATP + H2O => ADP + H+ + phosphate in the cytosol. Demand for ATP, Cytosolic, no gene assigned.
- => DNA replication in the cytosol. DNA replication, encoded by SEVCU118_RS01805 and SEVCU118_RS03035 and (WP_002487274.1 or SEVCU118_RS03055) and (WP_002486480.1 or SEVCU118_RS05575 or WP_002487009.1) and SEVCU118_RS05975 and SEVCU118_RS03475 and (SEVCU118_RS01940 or WP_002446285.1) and unknown gene and (WP_002487259.1 or SEVCU118_RS03060) and SEVCU118_RS03900 and SEVCU118_RS03040 and SEVCU118_RS05900 and SEVCU118_RS07355 and SEVCU118_RS01395 and SEVCU118_RS02610 and SEVCU118_RS08235 and (SEVCU118_RS05895 or WP_002475227.1) and SEVCU118_RS03480 and (WP_002447681.1 or SEVCU118_RS06480 or SEVCU118_RS11500 or WP_002447777.1 or WP_002486402.1 or SEVCU118_RS04255) and SEVCU118_RS05295 and unknown gene and SEVCU118_RS09295 and SEVCU118_RS02605.
- => Protein biosynthesis in the cytosol. Protein biosynthesis, encoded by unknown gene and SEVCU118_RS01490 and SEVCU118_RS01670 and SEVCU118_RS04770 and SEVCU118_RS09580 and SEVCU118_RS04685 and SEVCU118_RS04800 and SEVCU118_RS01620 and SEVCU118_RS05510 and SEVCU118_RS01615 and SEVCU118_RS04720 and SEVCU118_RS04665 and SEVCU118_RS08615 and SEVCU118_RS00065 and SEVCU118_RS04645 and SEVCU118_RS08110 and SEVCU118_RS08620 and SEVCU118_RS03920 and (SEVCU118_RS04700 or SEVCU118_RS03390) and SEVCU118_RS04650 and SEVCU118_RS02590 and SEVCU118_RS04655 and SEVCU118_RS04760 and SEVCU118_RS03070 and SEVCU118_RS04795 and SEVCU118_RS08580 and SEVCU118_RS04730 and SEVCU118_RS04250 and SEVCU118_RS04690 and SEVCU118_RS05460 and SEVCU118_RS08585 and SEVCU118_RS09395 and SEVCU118_RS04675 and SEVCU118_RS03105 and SEVCU118_RS04695 and SEVCU118_RS08525 and SEVCU118_RS09585 and SEVCU118_RS04755 and SEVCU118_RS04725 and SEVCU118_RS04635 and SEVCU118_RS04710 and SEVCU118_RS09860 and SEVCU118_RS10320 and SEVCU118_RS01400 and SEVCU118_RS05265 and unknown genes and (WP_032604537.1 or SEVCU118_RS09280) and SEVCU118_RS06060 and SEVCU118_RS09240 and SEVCU118_RS04630 and SEVCU118_RS08535 and SEVCU118_RS04670 and SEVCU118_RS02055 and SEVCU118_RS01970 and SEVCU118_RS08155 and SEVCU118_RS03030 and SEVCU118_RS01545 and SEVCU118_RS04660 and SEVCU118_RS04715 and SEVCU118_RS04705 and SEVCU118_RS02595 and SEVCU118_RS04640 and SEVCU118_RS09030 and SEVCU118_RS03935 and SEVCU118_RS02585 and SEVCU118_RS01420 and SEVCU118_RS06375 and (WP_002487042.1 or SEVCU118_RS05170) and SEVCU118_RS04750 and SEVCU118_RS01415 and SEVCU118_RS08590 and SEVCU118_RS01535 and SEVCU118_RS04680 and SEVCU118_RS05130 and (SEVCU118_RS05630 or SEVCU118_RS08560 or SEVCU118_RS03385) and SEVCU118_RS04260.
- => RNA transcription in the cytosol. RNA transcription, encoded by SEVCU118_RS02020 and SEVCU118_RS08605 and SEVCU118_RS08600 and SEVCU118_RS04765 and (SEVCU118_RS03025 or rnpA [WP_001832522.1]) and SEVCU118_RS05580 and (SEVCU118_RS03895 or WP_002486691.1) and SEVCU118_RS03930 and SEVCU118_RS03135 and SEVCU118_RS06045 and SEVCU118_RS03130 and unknown genes.
Boundary reactions, cytosol, leaves the system: 4-Hydroxy-benzyl alcohol; 5-deoxyribose; 5-Methylthio-D-ribose; S-Adenosyl-4-methylthio-2-oxobutanoate; Sodium; Biotin; 5-Deoxyadenosine; teichuronic acid (GlcA + GalNac, 45 repeating unit); [ThiS protein].
Boundary reactions, cytosol, both ways: 4,5-dihydroxy-2,3-pentanedione; Produced biomass; Peptidoglycan polymer (n-1 subunits); Sulfur; Thiocarboxy-[ThiS protein].
Boundary reactions, extracellular space, both ways: 2-Oxobutanoate; 4-Amino-5-hydroxymethyl-2-methylpyrimidine; 5-Aminosalicylic Acid (Mesalamine); 7-Aminoclonazepam; chenodeoxycholate; Acetate; N-Acetyl-5-Aminosalicylic Acid; Acetaldehyde; N-acetyl-D-glucosamine; N-Acetylisoniazid; (R)-Acetoin; Adenine; Adenosine; Adenosylcobalamin; 2-Oxoglutarate; D-alanine; L-alanine; L-alanyl-L-aspartate; L-alanyl-L-glutamine; L-alanyl-L-glutamate; L-alanylglycine; L-alanyl-L-histidine; L-alanyl-L-leucine; L-alanyl-L-threonine; 7-Amino Nitrozepam; L-arabinose; Arbutin; L-arginine; Arsenobetaine; arsenite; arsenate; L-aspartate; Biotin; benzoate; Benzamide; calcium(2+); Cadmium; L-cysteinylglycine; Chloramphenicol; Choline; Cholate; Choline sulfate; Citrate; Chloride; Carbon dioxide; Co2+; L-Carnitine; crotonobetaine; Cu2+; L-cysteine; Cytidine; Clonazepam; 2-deoxyadenosine; deoxycholic acid; Deoxycytidine; Gemcitabine; 2,2-Difluorodeoxyuridine; glycochenodeoxycholate; Deoxyguanosine; Diacetyl; Deoxyinosine; 2-deoxy-D-ribose; Deoxyuridine; Ethanol; Fe2+; Fe3+; Ferrichrome; Folate; Formate; D-Fructose; Fumarate; galactitol; D-Glucosamine; gamma-butyrobetaine; glycocholate; D-glucose; D-gluconate; L-glutamine; L-glutamate; Glycine; Glycyl-L-asparagine; Glycyl-L-aspartate; glycine betaine; Glycerol; Glycerol 3-phosphate; Gly-Cys; Glycyl-L-glutamine; Glycyl-L-glutamate; Glycylleucine; Glycyl-L-methionine; Glycylphenylalanine; Glycylproline; Glycyl-L-tyrosine; proton; Water; Hg2+; L-histidine; Hypoxanthine; L-isoleucine; Inosine; Isoniazid; potassium; D-lactate; L-lactate; Lactose; L-leucine; L-lysine; L-malate; Maltose; D-Mannose; methanol; D-Methionine; L-methionine; L-methionyl-L-alanine; L-methionine-R-sulfoxide; L-Methionine Sulfoxide; magnesium; Mn2+; D-Mannitol; Menaquinone 7; Menaquinone 8; Sodium; Nicotinate; Nicotinamide; Nitrosochloramphenicol; Ammonium; NMN; Nitrite; Nitrate; Nitrazepam, Benzalin, Neozepam; O2; Ornithine; oxalate(2-); Lead; L-phenylalanine; Protoheme; hydrogenphosphate; Pimelate; (R)-Pantothenate; Diphosphate; L-proline; Putrescine; Pyridoxal; R406; R788 (Fostamatinib); D-ribose; Riboflavin; Salicin; D-glucitol; D-serine.
Boundary reactions, extracellular space, both ways: L-serine; Siroheme; sulfate; Spermidine; Succinate; Sucrose; Taurine; taurocholate; taurochenodeoxycholate; Taurodeoxycholic acid; Thiamin; L-threonine; Thymidine; Trehalose; L-tryptophan; L-tyrosine; uracil; Urea; Uridine; L-valine; Xanthine; Zinc.

Genes: SEVCU118_RS01805, SEVCU118_RS03035, WP_002487274.1, SEVCU118_RS03055, WP_002486480.1, SEVCU118_RS05575, WP_002487009.1, SEVCU118_RS05975, SEVCU118_RS03475, SEVCU118_RS01940, WP_002446285.1, WP_002487259.1, SEVCU118_RS03060, SEVCU118_RS03900, SEVCU118_RS03040, SEVCU118_RS05900, SEVCU118_RS07355, SEVCU118_RS01395, SEVCU118_RS02610, SEVCU118_RS08235, SEVCU118_RS05895, WP_002475227.1, SEVCU118_RS03480, WP_002447681.1, SEVCU118_RS06480, SEVCU118_RS11500, WP_002447777.1, WP_002486402.1, SEVCU118_RS04255, SEVCU118_RS05295, SEVCU118_RS09295, SEVCU118_RS02605, SEVCU118_RS01490, SEVCU118_RS01670, SEVCU118_RS04770, SEVCU118_RS09580, SEVCU118_RS04685, SEVCU118_RS04800, SEVCU118_RS01620, SEVCU118_RS05510, SEVCU118_RS01615, SEVCU118_RS04720, SEVCU118_RS04665, SEVCU118_RS08615, SEVCU118_RS00065, SEVCU118_RS04645, SEVCU118_RS08110, SEVCU118_RS08620, SEVCU118_RS03920, SEVCU118_RS04700, SEVCU118_RS03390, SEVCU118_RS04650, SEVCU118_RS02590, SEVCU118_RS04655, SEVCU118_RS04760, SEVCU118_RS03070, SEVCU118_RS04795, SEVCU118_RS08580, SEVCU118_RS04730, SEVCU118_RS04250, SEVCU118_RS04690, SEVCU118_RS05460, SEVCU118_RS08585, SEVCU118_RS09395, SEVCU118_RS04675, SEVCU118_RS03105, SEVCU118_RS04695, SEVCU118_RS08525, SEVCU118_RS09585, SEVCU118_RS04755, SEVCU118_RS04725, SEVCU118_RS04635, SEVCU118_RS04710, SEVCU118_RS09860, SEVCU118_RS10320, SEVCU118_RS01400, SEVCU118_RS05265, WP_032604537.1, SEVCU118_RS09280, SEVCU118_RS06060, SEVCU118_RS09240, SEVCU118_RS04630, SEVCU118_RS08535, SEVCU118_RS04670, SEVCU118_RS02055, SEVCU118_RS01970, SEVCU118_RS08155, SEVCU118_RS03030, SEVCU118_RS01545, SEVCU118_RS04660, SEVCU118_RS04715, SEVCU118_RS04705, SEVCU118_RS02595, SEVCU118_RS04640, SEVCU118_RS09030, SEVCU118_RS03935, SEVCU118_RS02585, SEVCU118_RS01420, SEVCU118_RS06375, WP_002487042.1, SEVCU118_RS05170, SEVCU118_RS04750, SEVCU118_RS01415, SEVCU118_RS08590, SEVCU118_RS01535, SEVCU118_RS04680, SEVCU118_RS05130, SEVCU118_RS05630, SEVCU118_RS08560, SEVCU118_RS03385, SEVCU118_RS04260, SEVCU118_RS02020, SEVCU118_RS08605, SEVCU118_RS08600, SEVCU118_RS04765, SEVCU118_RS03025, rnpA, SEVCU118_RS05580, SEVCU118_RS03895, WP_002486691.1, SEVCU118_RS03930, SEVCU118_RS03135, SEVCU118_RS06045, SEVCU118_RS03130

Subsystem: Exchange/demand reaction